reductive TCA cycle I in Hyphomicrobium nitrativorans
Subsystem of Hyphomicrobium-nitrativorans (paromita98/RECONSTRUCTION-OF-GENOME-SCALE-METABOLIC-MODEL), a genome-scale metabolic model of Hyphomicrobium nitrativorans. It holds 29 reactions and 9 genes.

- NAD + L-Malate <-> H+ + NADH + Oxaloacetate in the cytosol. (S)-malate:NAD+ oxidoreductase (EC 1.1.1.37), encoded by NC_022997_1_500410_501351.
- L-Malate <-> H2O + Fumarate in the cytosol. (S)-malate hydro-lyase (fumarate-forming) (EC 4.2.1.2), encoded by NC_022997_1_3262316_3260946.
- Fumarate + Menaquinol 8 -> Succinate + Menaquinone 8 in the cytosol. fumarate reductase (EC 1.3.5.1), encoded by NC_022997_1_384419_382635 or NC_022997_1_496259_496945.
- ATP + CoA + Succinate <-> ADP + Phosphate + Succinyl-CoA in the cytosol. Succinate:CoA ligase (ADP-forming) (EC 6.2.1.5), encoded by (NC_022997_1_3288383_3289540 or NC_022997_1_501510_502697) and (NC_022997_1_3289574_3290452 or NC_022997_1_502752_503645).
- CO2 + H+ + Succinyl-CoA + 2 Reducedferredoxin <-> 2-Oxoglutarate + CoA + 2 Oxidizedferredoxin in the cytosol. 2-oxoglutarate synthase (EC 1.2.7.3, 1.2.7.9), no gene assigned.
- CO2 + H+ + Acetyl-CoA + 2 Reducedferredoxin <-> Pyruvate + CoA + 2 Oxidizedferredoxin in the cytosol. pyruvate ferredoxin oxidoreductase (EC 1.2.7.1, 1.2.7.2), no gene assigned.
- Pyruvate + ATP + H2CO3 -> H+ + ADP + Phosphate + Oxaloacetate in the cytosol. Pyruvate:carbon-dioxide ligase (ADP-forming) (EC 6.4.1.1), no gene assigned.
- Pyruvate + 2 H+ + CoA + FMN -> CO2 + Acetyl-CoA + FMNH2 in the cytosol. PDH2 (EC 1.2.7.1, 1.2.7.2), no gene assigned.
- CoA + 2-Oxobutyrate + 2 Oxidizedferredoxin -> CO2 + H+ + Propionyl-CoA + 2 Reducedferredoxin in the cytosol. 2-oxobutanoate:ferredoxin 2-oxidoreductase (CoA-propionylating) (EC 1.2.7.1, 1.2.7.2), no gene assigned.
- Succinate + Ubiquinone-8 -> Fumarate + Ubiquinol-8 in the cytosol. fumarate reductase complex (i.e. FRD, involved in anaerobic respiration, repressed in aerobic respiration) (EC 1.3.5.1), encoded by NC_022997_1_384419_382635 or NC_022997_1_496259_496945.
- Fumarate + 2-Demethylmenaquinol 8 -> Succinate + 2-Demethylmenaquinone 8 in the cytosol. fumarate reductase (EC 1.3.5.1), encoded by NC_022997_1_384419_382635 or NC_022997_1_496259_496945.
- Succinate + Ubiquinone-6 -> Fumarate + Ubiquinol-6 in the cytosol. Succinic dehydrogenase (EC 1.3.5.1), encoded by NC_022997_1_384419_382635 or NC_022997_1_496259_496945.
- Fumarate [cytosol] + mql7 [extracellular space] <-> Succinate [cytosol] + Menaquinone 7 [extracellular space]. succinate dehydrogenase (menaquinol 7:0 proton) (EC 1.3.5.1), encoded by NC_022997_1_384419_382635 or NC_022997_1_496259_496945.
- Fumarate [cytosol] + methymenaquinol 7 [extracellular space] -> Succinate [cytosol] + methylmenaquinone 7 [extracellular space]. succinate dehydrogenase (methylmenaquinol 7: 0proton) (EC 1.3.5.1), encoded by NC_022997_1_384419_382635 or NC_022997_1_496259_496945.
- Citrate <-> Isocitrate in the cytosol. citrate hydroxymutase (EC 4.2.1.3, 4.2.1.4), no gene assigned.
- NADP + Isocitrate -> CO2 + 2-Oxoglutarate + NADPH in the cytosol. Isocitrate:NADP+ oxidoreductase (decarboxylating) (EC 1.1.1.42), encoded by NC_022997_1_2441392_2442591.
- NADP + Isocitrate <-> H+ + NADPH + Oxalosuccinate in the cytosol. Isocitrate:NADP+ oxidoreductase (decarboxylating) (EC 1.1.1.42), encoded by NC_022997_1_2441392_2442591.
- H+ + Oxalosuccinate -> CO2 + 2-Oxoglutarate in the cytosol. oxalosuccinate carboxy-lyase (2-oxoglutarate-forming) (EC 1.1.1.42), encoded by NC_022997_1_2441392_2442591.
- NADP + D-threo-Isocitric acid <-> H+ + NADPH + Oxalosuccinate in the cytosol. Isocitrate:NADP+ oxidoreductase (EC 1.1.1.42), encoded by NC_022997_1_2441392_2442591.
- NADP + D-erythro-Isocitric acid <-> H+ + NADPH + Oxalosuccinate in the cytosol. Isocitrate:NADP+ oxidoreductase (EC 1.1.1.42), encoded by NC_022997_1_2441392_2442591.
- Isocitrate <-> H2O + cis-Aconitate in the cytosol. isocitrate hydro-lyase (cis-aconitate-forming) (EC 4.2.1.3, 4.2.1.4), no gene assigned.
- Citrate <-> H2O + cis-Aconitate in the cytosol. citrate hydro-lyase (cis-aconitate-forming) (EC 4.2.1.3, 4.2.1.4), no gene assigned.
- D-threo-Isocitric acid <-> H2O + cis-Aconitate in the cytosol. isocitrate hydro-lyase (cis-aconitate-forming) (EC 4.2.1.3, 4.2.1.4), no gene assigned.
- D-erythro-Isocitric acid <-> H2O + cis-Aconitate in the cytosol. isocitrate hydro-lyase (cis-aconitate-forming) (EC 4.2.1.3, 4.2.1.4), no gene assigned.
- H+ + ATP + CoA + Itaconate <-> ADP + Phosphate + Itaconyl-CoA in the cytosol. Itaconate:CoA ligase (ADP-forming) (EC 6.2.1.5), encoded by (NC_022997_1_3288383_3289540 or NC_022997_1_501510_502697) and (NC_022997_1_3289574_3290452 or NC_022997_1_502752_503645).
- Citrate <-> D-threo-Isocitric acid in the cytosol. citrate hydroxymutase (EC 4.2.1.3, 4.2.1.4), no gene assigned.
- NADP + D-threo-Isocitric acid -> CO2 + 2-Oxoglutarate + NADPH in the cytosol. Isocitrate:NADP+ oxidoreductase (decarboxylating) (EC 1.1.1.42), encoded by NC_022997_1_2441392_2442591.
- Citrate <-> D-erythro-Isocitric acid in the cytosol. citrate hydroxymutase (EC 4.2.1.3, 4.2.1.4), no gene assigned.
- NADP + D-erythro-Isocitric acid -> CO2 + 2-Oxoglutarate + NADPH in the cytosol. Isocitrate:NADP+ oxidoreductase (decarboxylating) (EC 1.1.1.42), encoded by NC_022997_1_2441392_2442591.

Genes: NC_022997_1_2441392_2442591, NC_022997_1_500410_501351, NC_022997_1_3288383_3289540, NC_022997_1_501510_502697, NC_022997_1_3289574_3290452, NC_022997_1_502752_503645, NC_022997_1_3262316_3260946, NC_022997_1_384419_382635, NC_022997_1_496259_496945